GFM_MEintmetabat11576_SEED_model (celawson87/reverseEcology): One carbon pool by folate
Organism: an organism or community that the file does not name
4 reactions and 2 genes.
The model file names no subsystems; reactions are grouped by the subsystem or pathway that their identifiers have in BiGG, VMH, KEGG or MetaCyc, so a group may be only a fragment of its pathway.

1. 5-methyltetrahydrofolate:NADP+ oxidoreductase, EC 1.7.99.5
   NADP + 5-Methyltetrahydrofolate ⇌ H+ + 5-10-Methylenetetrahydrofolate + NADPH  (cytosol_0)
   Genes: kb|g.236129.CDS.234

2. 5-methyltetrahydrofolate:NAD+ oxidoreductase, EC 1.5.1.20
   5-Methyltetrahydrofolate + NAD ⇌ H+ + NADH + 5-10-Methylenetetrahydrofolate  (cytosol_0)
   Genes: kb|g.236129.CDS.234

3. 5,10-methylenetetrahydrofolate:NADP+ oxidoreductase, EC 1.5.1.5
   NADP + 5-10-Methylenetetrahydrofolate ⇌ 5-10-Methenyltetrahydrofolate + NADPH  (cytosol_0)
   Genes: kb|g.236129.CDS.975 and kb|g.236129.CDS.975

4. 5,10-Methenyltetrahydrofolate 5-hydrolase(decyclizing), EC 3.5.4.9
   H2O + 5-10-Methenyltetrahydrofolate ⇌ 10-Formyltetrahydrofolate + H+  (cytosol_0)
   Genes: kb|g.236129.CDS.975 and kb|g.236129.CDS.975

Genes: kb|g.236129.CDS.234, kb|g.236129.CDS.975